1261066.4 (emmamglass/Gardnerella_Pangenome): D-Glutamine and D-glutamate metabolism
Organism: Gardnerella vaginalis JCP8108
3 reactions and 4 genes.
The model file names no subsystems; reactions are grouped by the subsystem or pathway that their identifiers have in BiGG, VMH, KEGG or MetaCyc, so a group may be only a fragment of its pathway.
Gene identifiers with a prefix, such as gvg:HMPREF0421_20475, appear to be sequence matches in KEGG and can belong to other species.

reaction | equation | compartment | EC | gene rule | PMID
rxn02286_c: UDP-N-acetylmuramate:L-alanine ligase (ADP-forming) | UDP-MurNAc + ATP + L-Alanine → ADP + Phosphate + H+ + UDP-N-acetylmuramoyl-L-alanine | cytosol | 6.3.2.8 | gvg:HMPREF0421_20475 | -
rxn02008_c: UDP-N-acetylmuramoyl-L-alanine:D-glutamate ligase(ADP-forming) | UDP-N-acetylmuramoyl-L-alanine + D-Glutamate + ATP → UDP-N-acetylmuramoyl-L-alanyl-D-glutamate + ADP + Phosphate + H+ | cytosol | 6.3.2.9 | gvg:HMPREF0421_20472 or teh:GKE56_06805 | -
rxn00193_c: Glutamate Racemase | L-Glutamate ⇌ D-Glutamate | cytosol | 5.1.1.3 | gvg:HMPREF0421_20490 | -

Genes: gvg:HMPREF0421_20472, teh:GKE56_06805, gvg:HMPREF0421_20475, gvg:HMPREF0421_20490